AGORA2 Pseudomonas aeruginosa CI27: Xenobiotics metabolism
Organism: Pseudomonas aeruginosa CI27
66 reactions and 77 genes.
Reactions are grouped by the subsystem they have in other AGORA2 strains.

- 2 Atrazine + O2 <-> 2 Acetone + 2 Deisopropylatrazine in the cytoplasm. Atrazine: acetone transferase, encoded by WP_003090058.1 or WP_003083349.1.
- 2 Deethylatrazine + O2 <-> 2 Acetone + 2 Deisopropyldeethylatrazine in the cytoplasm. Deethylatrazine monooxygenase, encoded by WP_003083349.1 or WP_003090058.1.
- 2 Deisopropylatrazine + O2 <-> 2 Acetaldehyde + 2 Deisopropyldeethylatrazine in the cytoplasm. Deisopropylatrazine monooxygenase, encoded by WP_003083349.1 or WP_003090058.1.
- 2 Atrazine + O2 <-> 2 Acetaldehyde + 2 Deethylatrazine in the cytoplasm. Atrazine: Deethylatrazine methyltransferase, encoded by WP_003083349.1 or WP_003090058.1.
- Aldophosphamide + H+ + NADH <-> Alcophosphamide + NAD+ in the cytoplasm. alcophosphamide:NAD+ oxidoreductase, encoded by WP_003139438.1 or WP_003141908.1 or WP_003137578.1 or WP_003086539.1 or PACI27_RS30590 or PACI27_RS29355 or PACI27_RS16160 or PACI27_RS20735 or PACI27_RS14705 or WP_003121899.1.
- 1,4-Benzenedicarboxylic acid + H+ + NADH + O2 -> (3S,4R)-3,4-Dihydroxycyclohexa-1,5-diene-1,4-dicarboxylate + NAD+ in the cytoplasm. benzene-1,4-dicarboxylate, NADH:oxygen oxidoreductase, encoded by WP_003138913.1.
- N(alpha)-Benzyloxycarbonyl-L-leucine + H2O + H+ <-> Hydroxymethylbenzene|Phenylcarbinol|Phenylmethanol|Benzenemethanol|alpha-Hydroxytoluene|Benzyl alcohol + CO2 + L-leucine in the cytoplasm. N(alpha)-Benzyloxycarbonyl-L-leucine urethanehydrolase, encoded by PACI27_RS28840 or WP_003117997.1.
- Hydroxymethylbenzene|Phenylcarbinol|Phenylmethanol|Benzenemethanol|alpha-Hydroxytoluene|Benzyl alcohol + Oxidized ferredoxin + H2O <-> Reduced ferredoxin + O2 + Toluene in the cytoplasm. toluene, ferredoxin:oxygen oxidoreductase, encoded by WP_003083349.1 or WP_003090058.1.
- H2O + NAD+ + o-Formylbenzoic acid <-> 2 H+ + NADH + Phthalate in the cytoplasm. 2-carboxybenzaldehyde dehydrogenase, encoded by PACI27_RS08865 or WP_003091393.1 or WP_003111187.1 or PACI27_RS09975.
- 2-Hydroxy-6-oxo-6-(2-carboxyphenyl)-hexa-2,4-dienoate + H2O <-> H+ + 2-Oxopent-4-enoate + Phthalate in the cytoplasm. 2-Hydroxy-6-oxo-6-(2-carboxyphenyl)-hexa-2,4-dienoate hydrolase, encoded by PACI27_RS11085.
- 2-Hydroxy-6-oxo-(2-aminophenyl)-hexa-2,4-dienoate + H2O <-> anthranilate + H+ + 2-Oxopent-4-enoate in the cytoplasm. 2-Hydroxy-6-oxo-(2-aminophenyl)-hexa-2,4-dienoate benzoylhydrolase, encoded by PACI27_RS11085.
- 2-Hydroxy-6-oxo-octa-2,4-dienoate + H2O <-> H+ + 2-Oxopent-4-enoate + Propionate in the cytoplasm. 2-Hydroxy-6-oxo-octa-2,4-dienoate acylhydrolase, encoded by PACI27_RS11085.
- H+ + 2,3,5-Trichloro-cis,cis-muconate <-> Hydrochloric Acid + 2,5-Dichloro-carboxymethylenebut-2-en-4-olide in the cytoplasm. 2-chloro-2,5-dihydro-5-oxofuran-2-acetate lyase, encoded by WP_003139459.1.
- 3-Chloro-cis,cis-muconate + H+ <-> Hydrochloric Acid + 4-Carboxymethylenebut-2-en-4-olide in the cytoplasm. 3-Chloro-cis,cis-muconate cycloisomerisation, encoded by WP_003139459.1.
- Hydrochloric Acid + trans-2-Chlorodienelactone <-> 2,5-Dichloro-cis,cis-muconate + H+ in the cytoplasm. 2,5-Dichloro-cis,cis-muconate synthase, encoded by WP_003139459.1.
- Dichloromethane + H2O <-> 2 Hydrochloric Acid + formaldehyde in the cytoplasm. Dichloromethane chloride-lyase (chloride-hydrolysing), encoded by PACI27_RS29470 or PACI27_RS29790 or PACI27_RS06590 or PACI27_RS09495 or WP_003141975.1 or WP_003138426.1.
- formaldehyde + Mycothiol + NAD+ <-> H+ + NADH + S-Formylmycothiol in the cytoplasm. formaldehyde:NAD+ oxidoreductase (mycothiol-formylating), encoded by PACI27_RS09975 or WP_003111187.1 or PACI27_RS08865 or WP_003091393.1.
- Cyclohexylamine + H2O + O2 -> Cyclohexanone + Hydrogen peroxide + Ammonium in the cytoplasm. Cyclohexylamine:oxygen oxidoreductase (deaminating), encoded by WP_003114182.1 or PACI27_RS23190.
- 6-Oxohexanoate + H+ <-> Cyclohexan-1,2-dione + H2O in the cytoplasm. cyclohexane-1,2-dione acylhydrolase (decyclizing), encoded by WP_003111363.1 or PACI27_RS16075 or PACI27_RS13660.
- Acetyl-CoA + Chloramphenicol <-> Chloramphenicol 3-acetate + CoA in the cytoplasm. Acetyl-CoA:chloramphenicol O3-acetyltransferase, encoded by WP_003084535.1 or PACI27_RS01920.
- Cyanohydrin <-> hydrogen cyanide + Ketone in the cytoplasm. Cyanohydrin benzaldehyde-lyase, encoded by WP_003138452.1 or WP_003091412.1.
- Cyclohexane + H+ + NADH + O2 -> Cyclohexanol + H2O + NAD+ in the cytoplasm. Cyclohexane Reductase (NADH), encoded by WP_003083349.1 or WP_003090058.1.
- H2O + 2,5-Pyrroledione <-> H+ + Maleamate in the cytoplasm. cyclic-imide amidohydrolase (decyclicizing), encoded by PACI27_RS02180.
- cis-2-Chlorodienelactone <-> trans-2-Chlorodienelactone in the cytoplasm. cis-2-Chloro-4-carboxymethylenebut-2-en-1,4-olide cis-trans-isomerase, encoded by PACI27_RS13650 or WP_003128823.1 or PACI27_RS16080 or WP_003139138.1.
- H+ + NADPH + O2 + Parachlorophenol -> 4-Chlorocatechol + H2O + NADP+ in the cytoplasm. 4-chlorophenol,NADPH:oxygen oxidoreductase (6-hydroxylating), encoded by PACI27_RS18695 or PACI27_RS15615.
- cis-3-Chloro-2-propene-1-ol + NAD+ <-> cis-3-Chloroallyl aldehyde + H+ + NADH in the cytoplasm. cis-3-Chloro-2-propene-1-ol:NAD+ oxidoreductase, encoded by WP_003137578.1 or WP_003141908.1 or WP_003139438.1 or PACI27_RS30590 or WP_003086539.1 or PACI27_RS20735 or PACI27_RS16160 or PACI27_RS29355 or WP_003121899.1 or PACI27_RS14705.
- Citalopram aldehyde + H2O + O2 -> Citalopram propionic acid + Hydrogen peroxide + H+ in the cytoplasm. citalopram aldehyde:oxygen oxidoreductase, encoded by WP_003141589.1 or WP_003139882.1 or WP_003139804.1.
- 3,4-Dichloroaniline + Malonyl-CoA <-> N-(3,4-Dichlorophenyl)-malonamate + CoA in the cytoplasm. Malonyl-CoA:3,4-dichloroaniline N-malonyltransferase, encoded by PACI27_RS27515.
- 2,4-Dichlorophenol + H+ + NADPH + O2 -> 3,5-Dichlorocatechol + H2O + NADP+ in the cytoplasm. 2,4-dichlorophenol,NADPH:oxygen oxidoreductase(6-hydroxylating), encoded by PACI27_RS18695 or PACI27_RS15615.
- 2,4-Dihydroxyacetophenone + O2 <-> 4-hydroxybenzoate + Formate + 2 H+ in the cytoplasm. 2,4-dihydroxyacetophenone oxidoreductase (C-C-bond-cleaving), encoded by WP_003137588.1 or PACI27_RS04560.
- 5,6-Dihydro-5-fluorouracil + H2O <-> alpha-Fluoro-beta-ureidopropionic acid + H+ in the cytoplasm. 5,6-dihydro-5-fluorouracil amidohydrolase, encoded by PACI27_RS04510 or PACI27_RS31035.
- 5-Deoxy-5-fluorocytidine + H2O + H+ <-> 5-Deoxy-5-fluorouridine + Ammonium in the cytoplasm. 5-deoxy-5-fluorocytidine aminohydrolase, encoded by PACI27_RS17155.
- Fluoroacetaldehyde + H2O + NAD+ <-> Fluoroacetate + 2 H+ + NADH in the cytoplasm. fluoroacetaldehyde:NAD+ oxidoreductase, encoded by WP_016254116.1.
- 2-Fluoro-cis,cis-muconate + H+ <-> 5-Fluoromuconolactone in the cytoplasm. 5-fluoromuconolactone lyase (decyclizing), encoded by WP_003139459.1.
- 5-Fluorouracil + H+ + 5-Phospho-alpha-D-ribose 1-diphosphate <-> 5-Fluorouridine monophosphate + Diphosphate in the cytoplasm. 5-fluorouridine monophosphate:diphosphate phospho-alpha-D-ribosyl-transferase, encoded by WP_004365178.1 or WP_003091383.1 or PACI27_RS10025.
- ATP + Guanidinoethyl methyl phosphate <-> ADP + H+ + N-Phosphoguanidinoethyl methyl phosphate in the cytoplasm. ATP:guanidinoethyyl-methyl-phosphate phosphotransferase, encoded by PACI27_RS29635.
- Chloral Hydrate + H+ + NADH -> Trichloroethanol + H2O + NAD+ in the cytoplasm. Trichloroethanol:NAD+ Oxidoreductase (EC 1.1.1.1), encoded by WP_003086539.1 or PACI27_RS30590 or WP_003137578.1 or WP_003139438.1 or WP_003141908.1 or WP_003121899.1 or PACI27_RS14705 or PACI27_RS16160 or PACI27_RS20735 or PACI27_RS29355.
- 2-Hydroxy-4-hydroxymethyl-benzaldehyde + H2O + NAD+ <-> 4-Hydroxymethylsalicylate + 2 H+ + NADH in the cytoplasm. 4-Hydroxymethylsalicylaldehyde: NAD+ Oxidoreductase, encoded by WP_003091393.1 or PACI27_RS08865 or PACI27_RS09975 or WP_003111187.1.
- 1-Hydroxy-2-naphthaldehyde + H2O + NAD+ <-> 1-Hydroxy-2-naphthoate + 2 H+ + NADH in the cytoplasm. 1-Hydroxy-2-naphthaldehyde: NAD+ Oxidoreductase, encoded by PACI27_RS08865 or WP_003091393.1 or PACI27_RS09975 or WP_003111187.1.
- 6-Oxo-2-hydroxycyclohexane-1-carboxyl-CoA + H2O <-> 3-Hydroxypimelyl-CoA + H+ in the cytoplasm. 2-hydroxy-6-oxocyclohexane-1-carbonyl-CoA hydrolase (decyclizing), encoded by WP_003138034.1 or PACI27_RS07125.
- 6-Ketoxycyclohex-1-ene-1-carboxyl-CoA + 2 H2O <-> 3-Hydroxypimelyl-CoA + H+ in the cytoplasm. 6-oxocyclohex-1-ene-1-carbonyl-CoA hydrolase (decyclizing), encoded by PACI27_RS11085.
- 1-(4-Hydroxyphenyl)-2-(methylamino)ethanol <-> (4-hydroxyphenyl)acetaldehyde + methylammonium in the cytoplasm. 1-(4-Hydroxyphenyl)-2-(methylamino)ethanol hydro-lyase, encoded by WP_003138179.1.
- 4-Hydroxy-5-phenyltetrahydro-1,3-oxazin-2-one + NAD+ <-> 5-Phenyl-1,3-oxazinane-2,4-dione + H+ + NADH in the cytoplasm. 4-hydroxy-5-phenyltetrahydro-1,3-oxazin-2-one:NAD+ oxidoreductase, encoded by WP_003086539.1 or PACI27_RS30590 or WP_003139438.1 or WP_003141908.1 or WP_003137578.1 or PACI27_RS14705 or WP_003121899.1 or PACI27_RS29355 or PACI27_RS16160 or PACI27_RS20735.
- 3-Isopropylbut-3-enoyl-CoA + H2O <-> 3-Isopropylbut-3-enoic acid + CoA + 2 H+ in the cytoplasm. 3-Isopropylbut-3-enoyl-CoA thioesterase, encoded by WP_003138034.1 or PACI27_RS07125.
- 4-Isopropenyl-2-ketocyclohexane-1-carboxyl-CoA + H2O <-> 3-Isopropenylpimelyl-CoA + H+ in the cytoplasm. 4-Isopropenyl-2-oxy-cyclohexanecarboxyl-CoA Hydrolase, encoded by PACI27_RS11085.
- 2-Oxocyclohexane-1-carbonyl-CoA + H2O <-> 2 H+ + Pimeloyl-CoA in the cytoplasm. 2-Ketocyclohexane-1-carboxyl-CoA Hydrolase, encoded by WP_003138034.1 or PACI27_RS07125.
- ATP + Deoxy-5-methylcytidylate <-> 5-Methyldeoxycytidine diphosphate + ADP in the cytoplasm. ATP:5-methyldeoxycytidine-5-phosphate phosphotransferase, encoded by WP_003092391.1.
- 2 H2O + 2 H+ + Methylenediurea <-> CO2 + N-(Hydroxymethyl)urea + 2 Ammonium in the cytoplasm. Methylenediurea aminohydrolase, encoded by PACI27_RS18820 or WP_003110786.1.
- H2O + Methylenediurea <-> N-(Carboxyaminomethyl)urea + Ammonium in the cytoplasm. Methylenediurea aminohydrolase, encoded by WP_003110786.1 or PACI27_RS18820.
- H2O + 2-Hydroxy-3-methylbenzaldehyde + NAD+ <-> 3-Methylsalicylate + 2 H+ + NADH in the cytoplasm. 3-Methylsalicylaldehyde: NAD+ Oxidoreductase, encoded by WP_003091393.1 or PACI27_RS08865 or PACI27_RS09975 or WP_003111187.1.
- H+ + NADPH + Narbomycin + O2 -> H2O + NADP+ + Pikromycin in the cytoplasm. narbomycin,reduced ferredoxin:oxygen oxidoreductase (pikromycin-forming), encoded by WP_003137126.1 or WP_003137454.1.
- 1-Naphthaldehyde + H2O + NAD+ <-> alpha-Naphthoic acid + 2 H+ + NADH in the cytoplasm. 1-Naphthaldehyde: NAD+ Oxidoreductase, encoded by PACI27_RS08865 or WP_003091393.1 or WP_003111187.1 or PACI27_RS09975.
- 2-Naphthaldehyde + H2O + NAD+ <-> beta-Naphthoic acid + 2 H+ + NADH in the cytoplasm. 2-Naphthaldehyde: NAD+ Oxidoreductase, encoded by WP_003091393.1 or PACI27_RS08865 or WP_003111187.1 or PACI27_RS09975.
- 4-Nitroquinoline 1-oxide + 2 H+ + 2 NADH <-> 4-Hydroxyaminoquinoline N-oxide + H2O + 2 NAD+ in the cytoplasm. NADH:4-nitroquinoline-N-oxide oxidoreductase, encoded by PACI27_RS08400.
- 4-Nitroquinoline 1-oxide + 2 H+ + 2 NADPH <-> 4-Hydroxyaminoquinoline N-oxide + H2O + 2 NADP+ in the cytoplasm. NADPH:4-nitroquinoline-N-oxide oxidoreductase, encoded by PACI27_RS08400.
- 6-Oxo-2-hydroxy-7-(4-chlorophenyl)-3,8,8-trichloroocta-2E,4E,7E- trienoate + H2O <-> 2-(4-Chlorophenyl)-3,3-dichloropropenoate + H+ + 2-Hydroxy-3-chloropenta-2,4-dienoate in the cytoplasm. 6-Oxo-2-hydroxy-7-(4-chlorophenyl)-3,8,8-trichloroocta-2E,4E,7E-trienoate hydrolase, encoded by PACI27_RS11085.
- H2O + Penicillin <-> H+ + Penicilloic acid in the cytoplasm. Penicillin hydrolase, encoded by PACI27_RS04510 or PACI27_RS31035.
- H2O + Pentanamide <-> Valeric Acid + Ammonium in the cytoplasm. Pentanamide amidohydrolase, encoded by WP_003141340.1 or WP_003084819.1 or WP_003139592.1 or WP_003084817.1 or WP_003110333.1.
- H2O + Penicillin G -> Benzylpenicilloic acid + H+ in the cytoplasm. Penicillin G Hydrolase, encoded by PACI27_RS04510 or PACI27_RS31035.
- H2O + Paraoxon <-> 4-nitrophenolate + Diethylphosphoric acid + H+ in the cytoplasm. Paraoxon Hydrolase, encoded by PACI27_RS19820 or WP_003100114.1.
- H2O + Parathion <-> 4-nitrophenolate + Diethylthiophosphoric acid + H+ in the cytoplasm. Parathion Hydrolase, encoded by WP_003100114.1 or PACI27_RS19820.
- 2-Phenyl-1,3-propanediol monocarbamate + NAD+ <-> 3-Carbamoyl-2-phenylpropionaldehyde + H+ + NADH in the cytoplasm. 2-phenyl-1,3-propanediol monocarbamate:NAD+ oxidoreductase, encoded by WP_003121899.1 or PACI27_RS14705 or PACI27_RS16160 or PACI27_RS20735 or PACI27_RS29355 or WP_003086539.1 or PACI27_RS30590 or WP_003137578.1 or WP_003139438.1 or WP_003141908.1.
- Styrene oxide <-> phenylacetaldehyde in the cytoplasm. Styrene-oxide isomerase, encoded by WP_003138692.1.
- NAD+ + trans-3-Chloro-2-propene-1-ol <-> H+ + NADH + trans-3-Chloroallyl aldehyde in the cytoplasm. trans-3-Chloro-2-propene-1-ol:NAD+ oxidoreductase, encoded by WP_003086539.1 or PACI27_RS30590 or WP_003139438.1 or WP_003141908.1 or WP_003137578.1 or PACI27_RS14705 or WP_003121899.1 or PACI27_RS29355 or PACI27_RS16160 or PACI27_RS20735.
- 6-Thioinosine 5-monophosphate + H2O + NAD+ <-> 6-Thioxanthine 5-monophosphate + H+ + NADH in the cytoplasm. 6-thioinosine 5-monophosphate:NAD+ oxidoreductase, encoded by WP_003092702.1.
- ATP + Viomycin <-> ADP + H+ + O-Phosphoviomycin in the cytoplasm. ATP:viomycin O-phosphotransferase, encoded by WP_003092226.1 or PACI27_RS07250.

Genes: WP_003090058.1, WP_003083349.1, WP_003139438.1, WP_003141908.1, WP_003137578.1, WP_003086539.1, PACI27_RS30590, PACI27_RS29355, PACI27_RS16160, PACI27_RS20735, PACI27_RS14705, WP_003121899.1, WP_003138913.1, PACI27_RS28840, WP_003117997.1, PACI27_RS08865, WP_003091393.1, WP_003111187.1, PACI27_RS09975, WP_003139459.1, WP_003114182.1, PACI27_RS23190, WP_003111363.1, PACI27_RS16075, PACI27_RS13660, WP_003084535.1, PACI27_RS01920, WP_003138452.1, WP_003091412.1, PACI27_RS02180, PACI27_RS13650, WP_003128823.1, PACI27_RS16080, WP_003139138.1, PACI27_RS18695, PACI27_RS15615, WP_003141589.1, WP_003139882.1, WP_003139804.1, PACI27_RS27515, PACI27_RS29470, PACI27_RS29790, PACI27_RS06590, PACI27_RS09495, WP_003141975.1, WP_003138426.1, WP_003137588.1, PACI27_RS04560, PACI27_RS04510, PACI27_RS31035, PACI27_RS17155, WP_016254116.1, WP_004365178.1, WP_003091383.1, PACI27_RS10025, PACI27_RS29635, PACI27_RS11085, WP_003138034.1, PACI27_RS07125, WP_003138179.1, WP_003092391.1, PACI27_RS18820, WP_003110786.1, WP_003137126.1, WP_003137454.1, PACI27_RS08400, WP_003141340.1, WP_003084819.1, WP_003139592.1, WP_003084817.1, WP_003110333.1, PACI27_RS19820, WP_003100114.1, WP_003138692.1, WP_003092702.1, WP_003092226.1, PACI27_RS07250